# Cardiolipin Biosynthesis CL(a-13:0/i-21:0/i-24:0/a-21:0) (SMP0048463, PW049369)

Organism: Homo sapiens
Category: Disease

## Description
Cardiolipin (CL) is an important component of the inner mitochondrial membrane where it constitutes about 20% of the total lipid composition. It is essential for the optimal function of numerous enzymes that are involved in mitochondrial energy metabolism. (Wikipedia) Cardiolipin biosynthesis occurs mainly in the mitochondria, but there also exists an alternative synthesis route for CDP-diacylglycerol that takes place in the endoplasmic reticulum. This second route may supplement this pathway. All membrane-localized enzymes are coloured dark green in the image. First, dihydroxyacetone phosphate (or glycerone phosphate) from glycolysis is used by the cytosolic enzyme glycerol-3-phosphate dehydrogenase [NAD(+)] to synthesize sn-glycerol 3-phosphate. Second, the mitochondrial outer membrane enzyme glycerol-3-phosphate acyltransferase esterifies an acyl-group to the sn-1 position of sn-glycerol 3-phosphate to form 1-acyl-sn-glycerol 3-phosphate (lysophosphatidic acid or LPA). Third, the enzyme 1-acyl-sn-glycerol-3-phosphate acyltransferase converts LPA into phosphatidic acid (PA or 1,2-diacyl-sn-glycerol 3-phosphate) by esterifying an acyl-group to the sn-2 position of the glycerol backbone. PA is then transferred to the inner mitochondrial membrane to continue cardiolipin synthesis. Fourth, magnesium-dependent phosphatidate cytidylyltransferase catalyzes the conversion of PA into CDP-diacylglycerol. Fifth, CDP-diacylglycerol--glycerol-3-phosphate 3-phosphatidyltransferase synthesizes phosphatidylglycerophosphate (PGP). Sixth, phosphatidylglycerophosphatase and protein-tyrosine phosphatase dephosphorylates PGP to form phosphatidylglycerol (PG). Last, cardiolipin synthase catalyzes the synthesis of cardiolipin by transferring a phosphatidyl group from a second CDP-diacylglycerol to PG. It requires a divalent metal cation cofactor. Newly synthesized cardiolipins undergo remodeling, a process carried out by the enzyme tafazzin. A mutated tafazzin gene disrupts this post-synthetic remodeling and causes Barth syndrome (BTHS), an X-linked human disease (PMID: 16973164). BTHS patients seem to lack acyl specificity and consequently, many potential cardiolipin species can exist (PMID: 16226238).

## Reactions
1. NADH + Dihydroxyacetone phosphate + Hydrogen Ion => NAD + Glycerol 3-phosphate; enzyme: Glycerol-3-phosphate dehydrogenase [NAD(+)], cytoplasmic (GPD1)
2. Anteisotridecanoyl-CoA + Glycerol 3-phosphate => Coenzyme A + LPA(a-13:0/0:0); enzyme: Glycerol-3-phosphate acyltransferase 1, mitochondrial (GPAM)
3. Isoheneicosanoyl-CoA + LPA(a-13:0/0:0) => Coenzyme A + PA(a-13:0/i-21:0); enzyme: 1-acyl-sn-glycerol-3-phosphate acyltransferase epsilon (AGPAT5)
4. Cytidine triphosphate + PA(a-13:0/i-21:0) => CDP-DG(a-13:0/i-21:0) + Pyrophosphate; enzyme: Phosphatidate cytidylyltransferase 2 (CDS2); EC 2.7.7.41
5. CDP-DG(a-13:0/i-21:0) + Glycerol 3-phosphate => Cytidine monophosphate + PGP(a-13:0/i-21:0); enzyme: CDP-diacylglycerol--glycerol-3-phosphate 3-phosphatidyltransferase, mitochondrial (PGS1); EC 2.7.8.5
6. PGP(a-13:0/i-21:0) + Water => PG(a-13:0/i-21:0) + Phosphate; enzyme: Phosphatidylglycerophosphatase and protein-tyrosine phosphatase 1 (PTPMT1)
7. PG(a-13:0/i-21:0) + CDP-DG(i-24:0/a-21:0) => Cytidine monophosphate + CL(a-13:0/i-21:0/i-24:0/a-21:0); enzyme: Cardiolipin synthase (CRLS1)

## Linked pathways
Glycolysis via Dihydroxyacetone phosphate

## Proteins
Phosphatidate cytidylyltransferase 2 (CDS2, O95674); Cardiolipin synthase (CRLS1, Q9UJA2); CDP-diacylglycerol--glycerol-3-phosphate 3-phosphatidyltransferase, mitochondrial (PGS1, Q32NB8); Glycerol-3-phosphate acyltransferase 1, mitochondrial (GPAM, Q9HCL2); Glycerol-3-phosphate dehydrogenase [NAD(+)], cytoplasmic (GPD1, P21695); Phosphatidylglycerophosphatase and protein-tyrosine phosphatase 1 (PTPMT1, Q8WUK0); 1-acyl-sn-glycerol-3-phosphate acyltransferase epsilon (AGPAT5, Q9NUQ2)

## Metabolites
Anteisotridecanoyl-CoA; CDP-DG(a-13:0/i-21:0); CDP-DG(i-24:0/a-21:0); CL(a-13:0/i-21:0/i-24:0/a-21:0); Coenzyme A; Cytidine monophosphate; Cytidine triphosphate; Dihydroxyacetone phosphate; Glycerol 3-phosphate; Hydrogen Ion; Isoheneicosanoyl-CoA; LPA(a-13:0/0:0); NAD; NADH; PA(a-13:0/i-21:0); PG(a-13:0/i-21:0); PGP(a-13:0/i-21:0); Phosphate; Pyrophosphate; Water

## References
PMID 16678169, PMID 21173190, PMID 22409430, PMID 18238778, PMID 16460752, PMID 24549054, PMID 7772607, PMID 14702039, PMID 17974005